AGORA2 Staphylococcus epidermidis VCU117: Naphthalene degradation
Organism: Staphylococcus epidermidis VCU117
3 reactions and 1 gene.

- 4-Hydroxymethylsalicylate + 2 H+ + NADH + O2 → 4-Hydroxymethylcatechol + CO2 + H2O + NAD+ in the cytosol. salicylate,NADH:oxygen oxidoreductase (EC 1.14.13.1), encoded by SEVCU117_RS01740. MetaNetX MNXR74932.
- 2 H+ + m-Cresotic acid + NADH + O2 → 4-Methylcatechol + CO2 + H2O + NAD+ in the cytosol. salicylate,NADH:oxygen oxidoreductase (EC 1.14.13.1), encoded by SEVCU117_RS01740. MetaNetX MNXR60327.
- 3-Methylsalicylate + 2 H+ + NADH + O2 → 3-Methylcatechol + CO2 + H2O + NAD+ in the cytosol. salicylate,NADH:oxygen oxidoreductase (EC 1.14.13.1), encoded by SEVCU117_RS01740. MetaNetX MNXR60320.